One subsystem of LF82 (PaulineGHG/aucomana), a genome-scale metabolic model of an organism or community that the file does not name: 16 reactions and 30 genes.

reaction | equation | compartment | EC | gene rule | PMID
acetate kinase | ATP + acetate <=> ADP + acetyl phosphate | cytosol | - | (LF82_0017) or (LF82_2233) or (LF82_1785) | -
Phosphate acetyltransferase | phosphate + acetyl-CoA <=> acetyl phosphate + CoA | cytosol | - | (LF82_1255) or (LF82_0583) or (LF82_1763) | -
Guanine deaminase | H+ + H2O + guanine => ammonium + xanthine | cytosol | - | LF82_0956 | -
Xanthine dehydrogenase | xanthine + H2O + NAD+ <=> urate + NADH + H+ | cytosol | - | (LF82_2443) or (LF82_2444) or (LF82_2445) or (LF82_3645) | -
L-serine dehydratase 1 | L-serine => H2O + 2-aminoprop-2-enoate | cytosol | - | (LF82_2236) or (LF82_2094) or (LF82_2095) | -
RXN-15124 | 2-aminoprop-2-enoate => 2-iminopropanoate | cytosol | - | - | -
RXN-15127 | H2O + 2-iminopropanoate => pyruvate + ammonium | cytosol | - | - | -
pyruvate oxidoreductase | pyruvate + CoA + 2 an oxidized ferredoxin [iron-sulfur] cluster <=> acetyl-CoA + CO2 + 2 a reduced ferredoxin [iron-sulfur] cluster + H+ | cytosol | - | LF82_2692 | -
Xanthine dehydrogenase | hypoxanthine + H2O + NAD+ <=> 6,8-dihydroxypurine + NADH + H+ | cytosol | - | (LF82_2443) or (LF82_2444) or (LF82_2445) or (LF82_3645) | -
Xanthine dehydrogenase | 6,8-dihydroxypurine + H2O + NAD+ => urate + NADH + H+ | cytosol | - | (LF82_2443) or (LF82_2444) or (LF82_2445) or (LF82_3645) | -
Xanthine dehydrogenase | purine + H2O + NAD+ => 8-hydroxypurine + NADH + H+ | cytosol | - | (LF82_2443) or (LF82_2444) or (LF82_2445) or (LF82_3645) | -
Formate:NAD+ oxidoreductase | formate + NAD+ <=> CO2 + NADH | cytosol | - | (LF82_1051) or (LF82_3700) or (LF82_0631) or (LF82_0630) or (LF82_0634) or (LF82_2821) or (LF82_0720) or (LF82_0627) or (LF82_0632) or (LF82_0635) or (LF82_0633) or (LF82_0629) | -
Formyltetrahydrofolate deformylase | an N10-formyltetrahydrofolate + H2O => a tetrahydrofolate + formate + H+ | cytosol | - | LF82_1786 | -
Serine hydroxymethyltransferase | L-serine + a tetrahydrofolate <=> a 5,10-methylenetetrahydrofolate + glycine + H2O | cytosol | - | LF82_0891 | -
5,10-methylenetetrahydrofolate:NADP+ oxidoreductase | a 5,10-methylenetetrahydrofolate + NADP+ <=> a 5,10-methenyltetrahydrofolate + NADPH | cytosol | - | LF82_0724 | -
5,10-Methenyltetrahydrofolate 5-hydrolase(decyclizing) | a 5,10-methenyltetrahydrofolate + H2O <=> an N10-formyltetrahydrofolate + H+ | cytosol | - | LF82_0724 | -

Genes: LF82_1051, LF82_3700, LF82_0631, LF82_0630, LF82_0634, LF82_2821, LF82_0720, LF82_0627, LF82_0632, LF82_0635, LF82_0633, LF82_0629, LF82_0017, LF82_2233, LF82_1785, LF82_1786, LF82_0891, LF82_0956, LF82_0724, LF82_1255, LF82_0583, LF82_1763, LF82_2692, LF82_2236, LF82_2094, LF82_2095, LF82_2443, LF82_2444, LF82_2445, LF82_3645

Subsystem: purine nucleobases degradation II (anaerobic)